Fructose and mannose metabolism - Klebsiella pneumoniae CG43
KEGG pathway kpi00051
Organism: Klebsiella pneumoniae CG43 (Prokaryotes > Bacteria > Enterobacteria > Klebsiella)
Genes are placed on KEGG's reference pathway by orthology. The organism may not use every step.
Class: Metabolism > Carbohydrate metabolism

GDP-Man biosynthesis, Fru-6P => GDP-Man (module M01000, complete in this genome)
(1) D-Fructose 6-phosphate <=> D-Mannose 6-phosphate. D-Mannose 6-phosphate <=> D-Fructose 6-phosphate (R00772, EC 5.3.1.8). Catalysed by mannose-6-phosphate isomerase: D364_07435.
(2) D-Mannose 6-phosphate <=> D-Mannose 1-phosphate (R01818, EC 5.4.2.8). Catalysed by phosphomannomutase: D364_12735.
(3) D-Mannose 1-phosphate => GDP-mannose. GTP + D-Mannose 1-phosphate <=> Diphosphate + GDP-mannose (R00885, EC 2.7.7.13). Catalysed by mannose-1-phosphate guanylyltransferase: cpsB (D364_12740).

Further reactions
- D-Fructose => D-Fructose 6-phosphate. ATP + D-Fructose <=> ADP + D-Fructose 6-phosphate (R00760, EC 2.7.1.4). Catalysed by fructokinase: D364_01715, D364_02655, D364_15680.
- D-Fructose 6-phosphate => D-Fructose 1,6-bisphosphate. ATP + D-Fructose 6-phosphate <=> ADP + D-Fructose 1,6-bisphosphate (R00756, EC 2.7.1.11). Catalysed by 6-phosphofructokinase 1: D364_21520; 6-phosphofructokinase 2: D364_11185.
- D-Fructose 1,6-bisphosphate => D-Fructose 6-phosphate. D-Fructose 1,6-bisphosphate + H2O <=> D-Fructose 6-phosphate + Orthophosphate (R00762, EC 3.1.3.11). Catalysed by fructose-1,6-bisphosphatase II: D364_20445; fructose-1,6-bisphosphatase I: D364_23525.
- D-Fructose 1,6-bisphosphate <=> D-Glyceraldehyde 3-phosphate. D-Fructose 1,6-bisphosphate <=> Glycerone phosphate + D-Glyceraldehyde 3-phosphate (R01068, EC 4.1.2.13). Catalysed by fructose-bisphosphate aldolase, class II: D364_01780, D364_17265; fructose-bisphosphate aldolase, class I: D364_12990.
- D-Glyceraldehyde 3-phosphate <=> Glycerone phosphate (R01015, EC 5.3.1.1). Catalysed by triosephosphate isomerase (TIM): D364_20465.
- D-Fructose 1-phosphate <=> Glycerone phosphate + D-Glyceraldehyde (R02568, EC 4.1.2.13). Catalysed by fructose-bisphosphate aldolase, class II: D364_01780, D364_17265; fructose-bisphosphate aldolase, class I: D364_12990.
- D-Fructose 1-phosphate => D-Fructose 1,6-bisphosphate. ATP + D-Fructose 1-phosphate <=> ADP + D-Fructose 1,6-bisphosphate (R13203, EC 2.7.1.56). Catalysed by 1-phosphofructokinase: fruK (D364_13235).
- D-Fructose => D-Fructose 1-phosphate. Protein N(pi)-phospho-L-histidine + D-Fructose <=> Protein histidine + D-Fructose 1-phosphate (R03232, EC 2.7.1.202). Catalysed by fructose PTS system EIIA component: D364_08935; fructose PTS system EIIB component: D364_08930; fructose PTS system EIIBC or EIIC component: D364_08925, D364_13230.
- D-Mannose => D-Mannose 6-phosphate. Protein N(pi)-phospho-L-histidine + D-Mannose <=> Protein histidine + D-Mannose 6-phosphate (R02630, EC 2.7.1.191). Catalysed by mannose PTS system EIIA component: D364_02890; mannose PTS system EIIAB component: D364_11855; mannose PTS system EIIC component: D364_11860; mannose PTS system EIID component: D364_11865.
- L-Rhamnose <=> L-Rhamnulose (R02437, EC 5.3.1.14). Catalysed by L-rhamnose isomerase: D364_21465.
- L-Rhamnulose => L-Rhamnulose 1-phosphate. ATP + L-Rhamnulose <=> ADP + L-Rhamnulose 1-phosphate (R03014, EC 2.7.1.5). Catalysed by rhamnulokinase: rhaB (D364_21470).
- L-Rhamnulose 1-phosphate => (S)-Lactaldehyde + Glycerone phosphate. L-Rhamnulose 1-phosphate <=> Glycerone phosphate + (S)-Lactaldehyde (R02263, EC 4.1.2.19). Catalysed by rhamnulose-1-phosphate aldolase: D364_21460.
- L-Rhamnonate => 2-Dehydro-3-deoxy-L-rhamnonate. L-Rhamnonate <=> 2-Dehydro-3-deoxy-L-rhamnonate + H2O (R03774, EC 4.2.1.90). Catalysed by L-rhamnonate dehydratase: D364_13515.
- 2-Dehydro-3-deoxy-L-rhamnonate => (S)-Lactaldehyde. 2-Dehydro-3-deoxy-L-rhamnonate <=> (S)-Lactaldehyde + Pyruvate (R02261, EC 4.1.2.53). Catalysed by 2-dehydro-3-deoxy-L-rhamnonate aldolase: D364_13505.
- alpha-D-Glucose <=> D-Fructose (R00878, EC 5.3.1.5). Catalysed by xylose isomerase: D364_20090, D364_24050.
- D-Sorbitol => Sorbitol 6-phosphate. Protein N(pi)-phospho-L-histidine + D-Sorbitol <=> Protein histidine + Sorbitol 6-phosphate (R05820, EC 2.7.1.198). Catalysed by glucitol/sorbitol PTS system EIIA component: D364_05830, D364_15495; glucitol/sorbitol PTS system EIIB component: srlE (D364_15490); glucitol/sorbitol PTS system EIIC component: srlA (D364_15485).
- Sorbitol 6-phosphate <=> Sorbose 1-phosphate. Sorbitol 6-phosphate + NADP+ <=> Sorbose 1-phosphate + NADPH + H+ (R03234, EC 1.1.1.-). Catalysed by L-sorbose 1-phosphate reductase: D364_22420.
- Sorbitol 6-phosphate <=> D-Fructose 6-phosphate. Sorbitol 6-phosphate + NAD+ <=> D-Fructose 6-phosphate + NADH + H+ (R07133, EC 1.1.1.140). Catalysed by sorbitol-6-phosphate 2-dehydrogenase: D364_15500, D364_22445.
- L-Fucose <=> L-Fuculose (R03163, EC 5.3.1.25, 5.3.1.3). Catalysed by L-fucose/D-arabinose isomerase: fucI (D364_16080).
- L-Fuculose => L-Fuculose 1-phosphate. ATP + L-Fuculose <=> ADP + L-Fuculose 1-phosphate (R03241, EC 2.7.1.51). Catalysed by L-fuculokinase: D364_16085.
- L-Fuculose 1-phosphate => (S)-Lactaldehyde + Glycerone phosphate. L-Fuculose 1-phosphate <=> Glycerone phosphate + (S)-Lactaldehyde (R02262, EC 4.1.2.17). Catalysed by L-fuculose-phosphate aldolase: D364_16070.
- D-Allose 6-phosphate <=> D-Allulose 6-phosphate (R09030, EC 5.3.1.6). Catalysed by ribose 5-phosphate isomerase B: D364_05835.
- D-Allulose 6-phosphate <=> D-Fructose 6-phosphate (R09031, EC 5.1.3.-). Catalysed by D-allulose-6-phosphate 3-epimerase: D364_08710, D364_08940.
- L-Sorbose => Sorbose 1-phosphate. Protein N(pi)-phospho-L-histidine + L-Sorbose <=> Protein histidine + Sorbose 1-phosphate (R04076, EC 2.7.1.206). Catalysed by sorbose PTS system EIIA component: D364_22440; sorbose PTS system EIIB component: D364_22435; sorbose PTS system EIIC component: D364_22430; sorbose PTS system EIID component: D364_22425.
- alpha-L-Fucopyranose <=> beta-L-Fucopyranose (R10764, EC 5.1.3.29). Catalysed by L-fucose mutarotase: fucU (D364_16090).
- D-Mannitol 1-phosphate <=> D-Fructose 6-phosphate. D-Mannitol 1-phosphate + NAD+ <=> D-Fructose 6-phosphate + NADH + H+ (R00758, EC 1.1.1.17). Catalysed by mannitol-1-phosphate 5-dehydrogenase: D364_20155.
- Mannitol <=> D-Fructose. Mannitol + NAD+ <=> D-Fructose + NADH + H+ (R00868, EC 1.1.1.11). Catalysed by D-arabinitol 4-dehydrogenase: D364_12960.
- D-Mannitol 1-phosphate <=> Mannitol. D-Mannitol 1-phosphate + H2O <=> Mannitol + Orthophosphate (R02167, EC 3.1.3.22). Catalysed by mannitol-1-/sugar-/sorbitol-6-phosphatase: D364_13670; mannitol-1-/sugar-/sorbitol-6-/2-deoxyglucose-6-phosphatase: D364_06430, D364_12945.
- Mannitol => D-Mannitol 1-phosphate. Protein N(pi)-phospho-L-histidine + Mannitol <=> Protein histidine + D-Mannitol 1-phosphate (R02704, EC 2.7.1.197). Catalysed by mannitol PTS system EIIA component: D364_08610; mannitol PTS system EIICBA or EIICB component: D364_20150.

Modules complete in this genome
- GDP-Man biosynthesis, Fru-6P => GDP-Man (M01000)
